Pathway: RNA degradation - Escherichia coli O6:K15:H31 536 (UPEC)
KEGG pathway ecp03018
Organism: Escherichia coli O6:K15:H31 536 (UPEC) (Prokaryotes > Bacteria > Enterobacteria > Escherichia)
Genes are placed on KEGG's reference pathway by orthology. The organism may not use every step.
Class: Genetic Information Processing > Folding, sorting and degradation

The correct processing, quality control and turnover of cellular RNA molecules are critical to many aspects in the expression of genetic information. In eukaryotes, two major pathways of mRNA decay exist and both pathways are initiated by poly(A) shortening of the mRNA. In the 5' to 3' pathway, this is followed by decapping which then permits the 5' to 3' exonucleolytic degradation of transcripts. In the 3' to 5' pathway, the exosome, a large multisubunit complex, plays a key role. The exosome exists in archaeal cells, too. In bacteria, endoribonuclease E, a key enzyme involved in RNA decay and processing, organizes a protein complex called degradosome. RNase E or R interacts with the phosphate-dependent exoribonuclease polynucleotide phosphorylase, DEAD-box helicases, and additional factors in the RNA-degrading complex.

Genes
- ECP_2843: (di)nucleoside polyphosphate hydrolase [K08311; EC 3.6.1.-]
- ECP_1076: ribonuclease E [K08300; EC 3.1.26.12]
- ECP_3972: putative ATP-dependent RNA helicase RhlB [K03732; EC 5.6.2.7]
- ECP_2760: enolase [K01689; EC 4.2.1.11]
- ECP_3252: polyribonucleotide nucleotidyltransferase [K00962; EC 2.7.7.8]
- ECP_0811: putative ATP-dependent RNA helicase RhlE [K11927; EC 5.6.2.7]
- ECP_4424: ribonuclease R [K12573; EC 3.1.13.1]
- ECP_3250: probable ATP-dependent RNA helicase DeaD [K05592; EC 5.6.2.7]
- ECP_3530: hypothetical DNA helicase [K03654; EC 5.6.2.4]
- ECP_4016: ATP-dependent DNA helicase RecQ [K03654; EC 5.6.2.4]
- ECP_3974: transcription termination factor rho [K03628]
- ECP_4125: 6-phosphofructokinase isozyme I [K00850; EC 2.7.1.11]
- ECP_0014: chaperone protein DnaK [K04043]
- ECP_4387: 60 kDa chaperonin [K04077; EC 5.6.1.7]
- ECP_4417: Hfq protein [K03666]
- ECP_2503: polyphosphate kinase [K00937; EC 2.7.4.1]
- ECP_0153: poly(A) polymerase [K00970; EC 2.7.7.19]
